Redox Metabolism in an organism or community that the file does not name
Subsystem of SRR9274822.asm1 (Gibbons-Lab/2021_microbiome_course_data), a genome-scale metabolic model of an organism or community that the file does not name. It holds 5 reactions and 6 genes.
The model file names no subsystems; reactions are grouped by the subsystem or pathway that their identifiers have in BiGG, VMH, KEGG or MetaCyc, so a group may be only a fragment of its pathway.

reaction | equation | compartment | EC | gene rule | PMID
Aldehyde dehydrogenase  formaldehyde  NAD | Formaldehyde + H2O + NAD+ → Formate + 2 H+ + NADH | cytosol | 1.2.1.46 | k141_33_31 or k141_33_66 or k141_62_55 or k141_63_57 | -
FORMCOAL | ATP + CoA + Formate ⇌ AMP + Formyl-CoA(4-) + Diphosphate | cytosol | - | - | -
Formyl coa hydrolase | Formyl-CoA(4-) + H2O → CoA + Formate + H+ | cytosol | 3.1.2.10 | k141_62_165 | -
CMCBTFL | Carboxymycobactin T (R=8 carbon, final carbon is carboxyl group) [cytosol] + Iron (Fe3+) [extracellular space] → Iron(III) chelated carboxymycobactin T (R=8 carbon, final carbon is carboxyl group) [cytosol] | several | - | k141_44_23 | -
CMCBTFU | Iron(III) chelated carboxymycobactin T (R=8 carbon, final carbon is carboxyl group) → Carboxymycobactin T (R=8 carbon, final carbon is carboxyl group) + Iron (Fe3+) + H+ | cytosol | - | k141_44_23 | -